One subsystem of Bacteroides thetaiotaomicron 7330 (maitevs/proyecto_redes), a genome-scale metabolic model of Bacteroides thetaiotaomicron: 3 reactions.
The model file names no subsystems; reactions are grouped by the subsystem or pathway that their identifiers have in BiGG, VMH, KEGG or MetaCyc, so a group may be only a fragment of its pathway.

1. Beta-glucuronidase, hyaluronan degradation, periplasmatic
   Water + Hyaluronan → D-glucuronate + Hyaluronan degradation product 1  (periplasm)

2. Beta-N-acetylhexosaminidase, hyaluronan degradation, periplasmatic
   Water + Hyaluronan degradation product 1 → N-acetyl-D-glucosamine + Hyaluronan biosynthesis, precursor 1  (periplasm)

3. Beta-glucuronidase, hyaluronan degradation, periplasmatic
   2 Water + Hyaluronan biosynthesis, precursor 1 → N-acetyl-D-glucosamine + D-glucuronate  (periplasm)

Subsystem: Hyaluronan metabolism